Path2Models BMID000000140953: Phenylpropanoid biosynthesis
Organism: Ralstonia solanacearum CFBP2957
3 reactions and 1 gene.
The model assigns no subsystems; reactions are grouped by the KEGG pathway of their KEGG reaction, so a group may be only a fragment of its pathway. Arrows are two-way because the pipeline did not curate directions.

- 4-hydroxycinnamyl alcohol <-> p-hydroxyphenyl lignin in the intracellular. Donor:hydrogen-peroxide oxidoreductase (EC 1.11.1.21, 1.11.1.7), encoded by RCFBP_20643.
- coniferol <-> guaiacyl lignin in the intracellular. Donor:hydrogen-peroxide oxidoreductase (EC 1.11.1.21, 1.11.1.7), encoded by RCFBP_20643.
- sinapyl alcohol <-> syringal lignin in the intracellular. Donor:hydrogen-peroxide oxidoreductase (EC 1.11.1.21, 1.11.1.7), encoded by RCFBP_20643.